Serine Biosynthesis and Metabolism (SMP0391714, PW401204)

Organism: Fusobacterium nucleatum subsp. vincentii 3_1_36A2
Category: Metabolite Pathway / Metabolic
Propagated by homology from SMP0000829

Description
Serine biosynthesis is a major metabolic pathway in E. coli. Its end product, serine, is not only used in protein synthesis, but also as a precursor for the biosynthesis of glycine, cysteine, tryptophan, and phospholipids. In addition, it directly or indirectly serves as a source of one-carbon units for the biosynthesis of various compounds. The biosynthesis of serine starts with 3-phosphoglyceric acid being metabolized by a NAD driven D-3-phosphoglycerate dehydrogenase / α-ketoglutarate reductase resulting in the release of a NADH, a hydrogen ion and a phosphohydroxypyruvic acid. The latter compound then interacts with an L-glutamic acid through a 3-phosphoserine aminotransferase / phosphohydroxythreonine aminotransferase resulting in oxoglutaric acid and DL-D-phosphoserine. The DL-D-phosphoserine can also be imported into the cytoplasm through a phosphonate ABC transporter. The DL-D-phosphoserine is dephosphorylated by interacting with a water molecule through a phosphoserine phosphatase resulting in the release of a phosphate and an L-serine L-serine is then metabolized by being dehydrated through either a L-serine dehydratase 2 or a L-serine dehydratase 1 resulting in the release of a water molecule, a hydrogen ion and a 2-aminoacrylic acid. The latter compound is an isomer of a 2-iminopropanoate which reacts spontaneously with a water molecule and a hydrogen ion resulting in the release of Ammonium and pyruvic acid. Pyruvic acid then interacts with a coenzyme A through a NAD driven pyruvate dehydrogenase complex resulting in the release of a NADH, a carbon dioxide and an acetyl-CoA.